# Pantothenate and CoA biosynthesis - Mannheimia haemolytica USDA-ARS-USMARC-184
KEGG pathway mhat00770
Organism: Mannheimia haemolytica USDA-ARS-USMARC-184 (Prokaryotes > Bacteria > other Gammaproteobacteria > Mannheimia)
The steps and any description are KEGG's general ones. This genome's genes are matched to them by orthology.
Class: Metabolism > Metabolism of cofactors and vitamins

Coenzyme A biosynthesis, pantothenate => CoA (module M00120, complete in this genome)
(1) Pantothenate => D-4'-Phosphopantothenate. ATP + Pantothenate <=> ADP + D-4'-Phosphopantothenate (R03018, EC 2.7.1.33). Catalysed by type I pantothenate kinase: coaA (B824_24600).
(2) D-4'-Phosphopantothenate => (R)-4'-Phosphopantothenoyl-L-cysteine. CTP + D-4'-Phosphopantothenate + L-Cysteine <=> CMP + Diphosphate + (R)-4'-Phosphopantothenoyl-L-cysteine (R04231, EC 6.3.2.5). Catalysed by phosphopantothenoylcysteine decarboxylase / phosphopantothenate---cysteine ligase: coaBC (B824_23420).
(3) (R)-4'-Phosphopantothenoyl-L-cysteine => Pantetheine 4'-phosphate. (R)-4'-Phosphopantothenoyl-L-cysteine <=> Pantetheine 4'-phosphate + CO2 (R03269, EC 4.1.1.36). Catalysed by phosphopantothenoylcysteine decarboxylase / phosphopantothenate---cysteine ligase: coaBC.
(4) Pantetheine 4'-phosphate <=> Dephospho-CoA. ATP + Pantetheine 4'-phosphate <=> Diphosphate + Dephospho-CoA (R03035, EC 2.7.7.3). Catalysed by pantetheine-phosphate adenylyltransferase: coaD (B824_17790).
(5) Dephospho-CoA => CoA. ATP + Dephospho-CoA <=> ADP + CoA (R00130, EC 2.7.1.24). Catalysed by dephospho-CoA kinase: coaE (B824_10260).

Further reactions
  L-Valine <=> 3-Methyl-2-oxobutanoic acid. L-Valine + 2-Oxoglutarate <=> 3-Methyl-2-oxobutanoic acid + L-Glutamate (R01214, EC 2.6.1.42). Catalysed by branched-chain amino acid aminotransferase: B824_18830.
  CoA + Apo-[acyl-carrier protein] => Acyl-carrier protein + Adenosine 3',5'-bisphosphate. CoA + Apo-[acyl-carrier protein] <=> Adenosine 3',5'-bisphosphate + Acyl-carrier protein (R01625, EC 2.7.8.-). Catalysed by 4'-phosphopantetheinyl transferase: B824_23120.
  Acyl-carrier protein => Pantetheine 4'-phosphate + Apo-[acyl-carrier protein]. Acyl-carrier protein + H2O <=> Pantetheine 4'-phosphate + Apo-[acyl-carrier protein] (R01623, EC 3.1.4.14). Catalysed by acyl carrier protein phosphodiesterase: B824_2040.
  Pyruvate => (S)-2-Acetolactate. (S)-2-Acetolactate + CO2 <=> 2 Pyruvate (R00226, EC 2.2.1.6). Catalysed by acetolactate synthase I/II/III large subunit: B824_13420, ilvG (B824_21170); acetolactate synthase I/III small subunit: ilvN (B824_13430); acetolactate synthase II small subunit: ilvM (B824_21180).
  (S)-2-Acetolactate => (R)-2,3-Dihydroxy-3-methylbutanoate. (R)-2,3-Dihydroxy-3-methylbutanoate + NADP+ <=> (S)-2-Acetolactate + NADPH + H+ (R04439, EC 1.1.1.86). Catalysed by ketol-acid reductoisomerase: ilvC (B824_22880).
  (R)-2,3-Dihydroxy-3-methylbutanoate => 3-Methyl-2-oxobutanoic acid. (R)-2,3-Dihydroxy-3-methylbutanoate <=> 3-Methyl-2-oxobutanoic acid + H2O (R04441, EC 4.2.1.9). Catalysed by dihydroxy-acid dehydratase: ilvD (B824_8180).
  Pantetheine => Pantetheine 4'-phosphate. ATP + Pantetheine <=> ADP + Pantetheine 4'-phosphate (R02971, EC 2.7.1.33). Catalysed by type I pantothenate kinase: coaA.
  N-((R)-Pantothenoyl)-L-cysteine => (R)-4'-Phosphopantothenoyl-L-cysteine. ATP + N-((R)-Pantothenoyl)-L-cysteine <=> ADP + (R)-4'-Phosphopantothenoyl-L-cysteine (R04391, EC 2.7.1.33). Catalysed by type I pantothenate kinase: coaA.

Modules complete in this genome
  Valine/isoleucine biosynthesis, pyruvate => valine / 2-oxobutanoate => isoleucine (M00019)
  Coenzyme A biosynthesis, pantothenate => CoA (M00120)
